# Salmonella infection - Salmonella enterica subsp. enterica serovar Enteritidis P125109
KEGG pathway set05132
Organism: Salmonella enterica subsp. enterica serovar Enteritidis P125109 (Prokaryotes > Bacteria > Enterobacteria > Salmonella)
Derived from the reference map by orthology, which does not show that the pathway is active here.
Class: Human Diseases > Infectious disease: bacterial

## Interactions and regulation (reference wiring, genes placed by orthology)
* SEN3941 [sseK1] inhibits gapA.

## Genes
* sopB (SEN0955): cell invasion protein [K13085; EC 3.1.3.78]
* sifA (SEN1825): putative virulence determinant [K15347]
* SEN0876: putative sopD2 type III secretion system effector protein [K23936]
* SEN2624: exported protein [K15352]
* sseF (SEN1641): putative pathogenicity island effector protein [K15350]
* sseG (SEN1640): putative pathogenicity island effector protein [K15351]
* sseJ (SEN1422): salmonella translocated effector protein (SseJ) [K15349]
* sspH2 (SEN2224): secreted effector protein [K15353]
* sseI (SEN0916): putative type III secreted protein [K15354]
* sipC (SEN2725): pathogenicity island 1 effector protein [K13286]
* sipA (SEN2723): pathogenicity island 1 effector protein (function unknown) [K13284]
* SEN1155: type III secretion system, secreted effector protein (SopE) [K13741]
* sopE2 (SEN1182): invasion-associated secreted effector protein (sopE2) [K13741]
* sptP (SEN2720): tyrosine phosphatase (associated with virulence) [K13740]
* fljB (SEN1049): flagellin [K02406]
* htpG (SEN0468): heat shock protein HtpG [K04079]
* SEN1143: putative bacteriophage encoded virulence protein [K23941]
* pipA (SEN0951): pathogenicity island protein [K23941]
* avrA (SEN2707): pathogenicity island membrane protein [K08598]
* SEN2269: conserved hypothetical protein [K18015; EC 3.4.22.-]
* gapA (SEN1762): glyceraldehyde 3-phosphate dehydrogenase A [K00134; EC 1.2.1.12]
* SEN1920: phage protein [K23943]
* SEN3941: conserved hypothetical protein [K23944]
* trxA (SEN3721): thioredoxin [K03671]
* prgJ (SEN2714): pathogenicity 1 island effector protein [K22487]
* ssaG (SEN1639): putative pathogenicity island protein [K03221]
* prgI (SEN2715): pathogenicity 1 island effector protein [K03221]
* sipB (SEN2726): pathogenicity island 1 effector protein [K13285]
